Cardiolipin Biosynthesis CL(a-15:0/i-15:0/i-17:0/i-22:0) (PW535781)

Organism: Mus musculus
Category: Metabolic
Propagated by homology from PW412031

Description:
Cardiolipin (CL) is an important component of the inner mitochondrial membrane where it constitutes about 20% of the total lipid composition. It is essential for the optimal function of numerous enzymes that are involved in mitochondrial energy metabolism (Wikipedia). Cardiolipin biosynthesis occurs mainly in the mitochondria, but there also exists an alternative synthesis route for CDP-diacylglycerol that takes place in the endoplasmic reticulum. This second route may supplement this pathway. All membrane-localized enzymes are coloured dark green in the image. First, dihydroxyacetone phosphate (or glycerone phosphate) from glycolysis is used by the cytosolic enzyme glycerol-3-phosphate dehydrogenase [NAD(+)] to synthesize sn-glycerol 3-phosphate. Second, the mitochondrial outer membrane enzyme glycerol-3-phosphate acyltransferase esterifies an acyl-group to the sn-1 position of sn-glycerol 3-phosphate to form 1-acyl-sn-glycerol 3-phosphate (lysophosphatidic acid or LPA). Third, the enzyme 1-acyl-sn-glycerol-3-phosphate acyltransferase converts LPA into phosphatidic acid (PA or 1,2-diacyl-sn-glycerol 3-phosphate) by esterifying an acyl-group to the sn-2 position of the glycerol backbone. PA is then transferred to the inner mitochondrial membrane to continue cardiolipin synthesis. Fourth, magnesium-dependent phosphatidate cytidylyltransferase catalyzes the conversion of PA into CDP-diacylglycerol. Fifth, CDP-diacylglycerol--glycerol-3-phosphate 3-phosphatidyltransferase synthesizes phosphatidylglycerophosphate (PGP). Sixth, phosphatidylglycerophosphatase and protein-tyrosine phosphatase dephosphorylates PGP to form phosphatidylglycerol (PG). Last, cardiolipin synthase catalyzes the synthesis of cardiolipin by transferring a phosphatidyl group from a second CDP-diacylglycerol to PG. It requires a divalent metal cation cofactor.